One subsystem of Generated by homology with MetaCyc database (JunGeng/Microbiota-D3), a genome-scale metabolic model of Streptococcus sp. C150: 8 reactions and 8 genes.

- hydrogencarbonate + H+ ⇌ CO2 + H2O in the system. carbonic anhydrase;carbonate dehydratase;beta-carbonic anhydrase (EC 4.2.1.1), encoded by WP_008535464.1. PMID 2433278.
- beta-D-fructose 1,6-bisphosphate ⇌ glycerone phosphate + D-glyceraldehyde 3-phosphate in the system. fructose-bisphosphate aldolase;fructose-1,6-bisphosphate aldolase;D-fructose-1,6-bisphosphate D-glyceraldehyde-3-phosphate-lyase (glycerone-phosphate-forming);fructose bisphosphate aldolase;D-fructose 1,6-bisphosphate aldolase (EC 4.1.2.13), encoded by WP_002887525.1.
- D-glyceraldehyde 3-phosphate ⇌ glycerone phosphate in the system. triose phosphate isomerase;D-glyceraldehyde-3-phosphate aldose-ketose-isomerase;triosephosphate isomerase;triose-phosphate isomerase (EC 5.3.1.1), encoded by WP_002887577.1.
- 2-phospho-D-glycerate ⇌ phosphoenolpyruvate + H2O in the system. enolase;phosphoglycerate enolase;phosphopyruvate hydratase (EC 4.2.1.11), encoded by WP_002889001.1.
- ADP + phosphoenolpyruvate + H+ → ATP + pyruvate in the system. pyruvate kinase (EC 2.7.1.40), encoded by WP_037608823.1.
- ATP + hydrogencarbonate + pyruvate → ADP + oxaloacetate + H+ + phosphate in the system. pyruvate carboxylase (EC 6.4.1.1), encoded by WP_004184018.1.
- hydrogencarbonate + phosphoenolpyruvate → oxaloacetate + phosphate in the system. phosphoenolpyruvate carboxylase (EC 4.1.1.31), encoded by WP_008534265.1.
- D-glucose-6-phosphate ⇌ beta-D-fructofuranose 6-phosphate in the system. phosphohexose isomerase;phosphoglucose isomerase;glucose-6-phosphate isomerase;Glucose-6-phosphate isomerase;glucose 6-phosphate isomerase (EC 5.3.1.9), encoded by WP_008535742.1.

Subsystem: gluconeogenesis II (Methanobacterium thermoautotrophicum)